Alanine, aspartate and glutamate metabolism in Trueperella pyogenes
Subsystem of KBase model GCF_000612055.1, a genome-scale metabolic model of Trueperella pyogenes. It holds 7 reactions and 9 genes.
The model file names no subsystems; reactions are grouped by the subsystem or pathway that their identifiers have in BiGG, VMH, KEGG or MetaCyc, so a group may be only a fragment of its pathway.

1. (S)-1-pyrroline-5-carboxylate:NAD+ oxidoreductase, EC 1.5.1.12
   2 H2O + NAD + 1-Pyrroline-5-carboxylate <=> NADH + L-Glutamate + H+  (cytosol)
   Genes: CQ11_RS05595

2. L-glutamine:D-fructose-6-phosphate isomerase (deaminating), EC 2.6.1.16
   L-Glutamine + D-fructose-6-phosphate <=> L-Glutamate + D-Glucosamine phosphate  (cytosol)
   Genes: CQ11_RS04460

3. L-Glutamate:ammonia ligase (ADP-forming), EC 6.3.1.2
   ATP + NH3 + L-Glutamate => ADP + Phosphate + L-Glutamine + H+  (cytosol)
   Genes: CQ11_RS01160 and CQ11_RS01175

4. L-aspartate:L-glutamine amido-ligase (AMP-forming), EC 6.3.5.4
   H2O + ATP + L-Aspartate + L-Glutamine => PPi + AMP + L-Glutamate + 2 H+ + L-Asparagine  (cytosol)

5. L-Glutamate:NADP+ oxidoreductase (deaminating), EC 1.4.1.3, 1.4.1.4
   H2O + NADP + L-Glutamate <=> NADPH + NH3 + 2-Oxoglutarate + H+  (cytosol)
   Genes: CQ11_RS08655

6. L-Aspartate:2-oxoglutarate aminotransferase, EC 2.6.1.1
   2-Oxoglutarate + L-Aspartate <=> L-Glutamate + Oxaloacetate  (cytosol)
   Genes: CQ11_RS09260 and CQ11_RS03000 and CQ11_RS04785

7. L-Aspartate ammonia-lyase, EC 3.5.1.38, 4.3.1.1
   L-Aspartate <=> NH3 + Fumarate  (cytosol)
   Genes: CQ11_RS02455

Genes: CQ11_RS04460, CQ11_RS05595, CQ11_RS01160, CQ11_RS01175, CQ11_RS08655, CQ11_RS09260, CQ11_RS03000, CQ11_RS04785, CQ11_RS02455